KBase model GCF_000203855.3: Purine metabolism
Organism: Lactiplantibacillus plantarum WCFS1
46 reactions and 44 genes.
The model file names no subsystems; reactions are grouped by the subsystem or pathway that their identifiers have in BiGG, VMH, KEGG or MetaCyc, so a group may be only a fragment of its pathway.

1. ATP:AMP phosphotransferase, EC 2.7.4.3
   ATP + AMP + H+ <-> 2 ADP  (cytosol)
   Genes: lp_1058

2. 1-(5-Phospho-D-ribosyl)-5-amino-4-imidazolecarboxylate carboxy-lyase, EC 4.1.1.21
   H+ + 5'-Phosphoribosyl-4-carboxy-5-aminoimidazole -> CO2 + AIR  (cytosol)
   Genes: (lp_1141 and lp_2728 and lp_2729) or (lp_1141 and lp_2728) or lp_2729

3. 2-(Formamido)-N1-(5-phosphoribosyl)acetamidine cyclo-ligase (ADP-forming), EC 6.3.3.1
   ATP + 5'-Phosphoribosylformylglycinamidine <-> ADP + Phosphate + H+ + AIR  (cytosol)
   Genes: lp_2722

4. 2'-Deoxyguanosine 5'-triphosphate:oxydized-thioredoxin 2'-oxidoreductase, EC 1.17.4.2
   GTP + trdrd -> H2O + dGTP + trdox  (cytosol)
   Genes: lp_2932

5. dGTP triphosphohydrolase, EC 3.1.5.1
   H2O + dGTP <-> Deoxyguanosine + Triphosphate  (cytosol)
   Genes: lp_0476

6. ATP:deoxyguanosine 5'-phosphotransferase, EC 2.7.1.113
   ATP + Deoxyguanosine <-> ADP + H+ + dGMP  (cytosol)
   Genes: lp_1011 and lp_1329

7. ATP:(d)GMP phosphotransferase, EC 2.7.4.12, 2.7.4.8
   ATP + H+ + dGMP <-> ADP + dGDP  (cytosol)
   Genes: lp_1612 and lp_0866

8. ATP:dGDP phosphotransferase, EC 2.7.4.6
   ATP + dGDP <-> ADP + dGTP  (cytosol)
   Genes: lp_0242

9. rxn04457
   5-Hydroxy-2-oxo-4-ureido-2,5-dihydro-1H-imidazole-5-carboxylate -> CO2 + (R)-Allantoin  (cytosol)

10. Adenosine ribohydrolase, EC 3.2.2.1, 3.2.2.7, 3.2.2.8
   H2O + Adenosine <-> D-Ribose + Adenine  (cytosol)
   Genes: lp_0363 and lp_2591 and lp_3615

11. Xanthosine ribohydrolase, EC 3.2.2.1, 3.2.2.8
   H2O + Xanthosine <-> D-Ribose + XAN  (cytosol)
   Genes: lp_0363 and lp_2591 and lp_3615

12. Inosine ribohydrolase, EC 3.2.2.1, 3.2.2.2, 3.2.2.8
   H2O + Inosine <-> D-Ribose + HYXN  (cytosol)
   Genes: lp_0363 and lp_2591 and lp_3615

13. Guanosine ribohydrolase, EC 3.2.2.1, 3.2.2.8
   H2O + Guanosine <-> D-Ribose + Guanine  (cytosol)
   Genes: lp_0363 and lp_2591 and lp_3615

14. GMP:diphosphate 5-phospho-alpha-D-ribosyltransferase, EC 2.4.2.22, 2.4.2.7, 2.4.2.8
   PRPP + Guanine -> PPi + H+ + GMP  (cytosol)
   Genes: lp_0546

15. inosine-5'-phosphate:NADP+ oxidoreductase (aminating), EC 1.6.6.8, 1.7.1.7
   NADPH + 2 H+ + GMP -> NADP + NH3 + IMP  (cytosol)
   Genes: lp_3271

16. IMP:L-aspartate ligase (GDP-forming), EC 6.3.4.4
   GTP + L-Aspartate + IMP -> Phosphate + GDP + 2 H+ + Adenylosuccinate  (cytosol)
   Genes: lp_3270

17. N6-(1,2-dicarboxyethyl)AMP AMP-lyase (fumarate-forming), EC 4.3.2.2
   Adenylosuccinate <-> AMP + Fumarate  (cytosol)
   Genes: lp_3269

18. 1-(5'-Phosphoribosyl)-5-amino-4-(N-succinocarboxamide)-imidazole AMP-lyase, EC 4.3.2.2
   SAICAR <-> H+ + Fumarate + AICAR  (cytosol)
   Genes: lp_3269

19. 10-Formyltetrahydrofolate:5'-phosphoribosyl-5-amino-4-imidazolecarboxamide formyltransferase, EC 2.1.2.3
   10-Formyltetrahydrofolate + AICAR <-> Tetrahydrofolate + FAICAR  (cytosol)
   Genes: lp_2720

20. 10-Formyltetrahydrofolate:5'-phosphoribosylglycinamide formyltransferase, EC 2.1.2.2
   10-Formyltetrahydrofolate + GAR <-> H+ + Tetrahydrofolate + N-Formyl-GAR  (cytosol)
   Genes: lp_2721

21. 5'-Phosphoribosylformylglycinamide:L-glutamine amido-ligase (ADP-forming), EC 6.3.5.3
   H2O + ATP + L-Glutamine + N-Formyl-GAR -> ADP + Phosphate + L-Glutamate + H+ + 5'-Phosphoribosylformylglycinamidine  (cytosol)
   Genes: lp_2725 and lp_2726 and lp_2724

22. IMP 1,2-hydrolase (decyclizing), EC 2.1.2.3, 3.5.4.10
   H2O + IMP <-> FAICAR  (cytosol)
   Genes: lp_2720

23. IMP:NAD+ oxidoreductase, EC 1.1.1.205
   H2O + NAD + IMP <-> NADH + H+ + XMP  (cytosol)
   Genes: lp_3194

24. Xanthosine-5'-phosphate:L-glutamine amido-ligase (AMP-forming), EC 6.3.5.2
   H2O + ATP + L-Glutamine + XMP -> PPi + AMP + L-Glutamate + 3 H+ + GMP  (cytosol)
   Genes: lp_0914

25. ATP:GMP phosphotransferase, EC 2.7.4.8
   ATP + H+ + GMP <-> ADP + GDP  (cytosol)
   Genes: lp_1612 and lp_0866

26. IMP:diphosphate phospho-D-ribosyltransferase, EC 2.4.2.8
   PRPP + HYXN -> PPi + H+ + IMP  (cytosol)
   Genes: lp_0546

27. XMP:pyrophosphate phosphoribosyltransferase, EC 2.4.2.22, 2.4.2.8
   PRPP + XAN -> PPi + H+ + XMP  (cytosol)
   Genes: lp_0546 or lp_1139

28. Adenine aminohydrolase, EC 3.5.4.2
   H2O + H+ + Adenine -> NH3 + HYXN  (cytosol)
   Genes: lp_3334

29. AMP:diphosphate phospho-D-ribosyltransferase, EC 2.4.2.7, 2.4.2.8
   PRPP + Adenine -> PPi + AMP + H+  (cytosol)
   Genes: lp_2086 and lp_1289

30. 5-phosphoribosylamine:diphosphate phospho-alpha-D-ribosyltransferase (glutamate-amidating), EC 2.4.2.14
   H2O + L-Glutamine + PRPP -> PPi + L-Glutamate + H+ + 5-Phosphoribosylamine  (cytosol)
   Genes: lp_2723

31. 5-Phospho-D-ribosylamine:glycine ligase (ADP-forming), EC 6.3.4.13
   ATP + Glycine + 5-Phosphoribosylamine -> ADP + Phosphate + H+ + GAR  (cytosol)
   Genes: lp_2719

32. ATP:GDP phosphotransferase, EC 2.7.4.6
   ATP + GDP <-> ADP + GTP  (cytosol)
   Genes: lp_0242

33. 1-(5-Phosphoribosyl)-5-amino-4-carboxyimidazole:L-aspartate ligase (ADP-forming), EC 6.3.2.6
   ATP + L-Aspartate + 5'-Phosphoribosyl-4-carboxy-5-aminoimidazole -> ADP + Phosphate + H+ + SAICAR  (cytosol)
   Genes: lp_2727

34. ATP:IDP phosphotransferase, EC 2.7.4.6
   ATP + IDP <-> ADP + ITP  (cytosol)
   Genes: lp_0242

35. ADPribose ribophosphohydrolase, EC 3.6.1.-, 3.6.1.13, 3.6.1.21
   H2O + ADPribose -> AMP + 2 H+ + ribose-5-phosphate  (cytosol)
   Genes: lp_2762 and lp_2183

36. ATP:deoxyadenosine 5'-phosphotransferase, EC 2.7.1.76
   ATP + Deoxyadenosine <-> ADP + H+ + dAMP  (cytosol)
   Genes: lp_1011 and lp_1329

37. ATP:dAMP phosphotransferase, EC 2.7.4.11, 2.7.4.3
   ATP + H+ + dAMP <-> ADP + dADP  (cytosol)
   Genes: lp_1058

38. ATP:dADP phosphotransferase, EC 2.7.4.6
   ATP + dADP <-> ADP + dATP  (cytosol)
   Genes: lp_0242

39. 2'-Deoxyadenosine 5'-diphosphate:oxidized-thioredoxin 2'-oxidoreductase, EC 1.17.4.1
   ADP + trdrd -> H2O + dADP + trdox  (cytosol)
   Genes: lp_0693 and lp_0692 and lp_2673

40. ATP:sulfate adenylyltransferase, EC 2.7.7.4
   ATP + Sulfate <-> PPi + APS  (cytosol)
   Genes: lp_1378

41. ATP:adenylylsulfate 3'-phosphotransferase, EC 2.7.1.25
   ATP + APS <-> ADP + 3-phosphoadenylylsulfate + H+  (cytosol)
   Genes: lp_1379

42. ATP:GTP 3'-diphosphotransferase, EC 2.7.6.5
   ATP + GTP <-> AMP + 2 H+ + Guanosine 5'-triphosphate,3'-diphosphate  (cytosol)
   Genes: lp_1987 or (lp_0293 and lp_2223)

43. 2',3'-Cyclic AMP 3'-nucleotidohydrolase, EC 3.1.4.16
   H2O + 2',3'-Cyclic AMP -> H+ + 3'-AMP  (cytosol)
   Genes: lp_3400

44. 2',3'-Cyclic GMP 3'-nucleotidohydrolase, EC 3.1.4.16
   H2O + 2',3'-Cyclic GMP -> H+ + Gp  (cytosol)
   Genes: lp_3400

45. 2'-Deoxyguanosine 5'-diphosphate:oxidized-thioredoxin 2'-oxidoreductase, EC 1.17.4.1
   GDP + trdrd -> H2O + dGDP + trdox  (cytosol)
   Genes: lp_0693 and lp_0692 and lp_2673

46. 2'-Deoxyadenosine 5'-triphosphate:oxydized-thioredoxin 2'-oxidoreductase, EC 1.17.4.2
   ATP + trdrd -> H2O + dATP + trdox  (cytosol)
   Genes: lp_2932